Terpenoid backbone biosynthesis in Corynebacterium simulans
Subsystem of KBase model GCF_001586215.1, a genome-scale metabolic model of Corynebacterium simulans. It holds 13 reactions and 8 genes.
The model file names no subsystems; reactions are grouped by the subsystem or pathway that their identifiers have in BiGG, VMH, KEGG or MetaCyc, so a group may be only a fragment of its pathway.

reaction | equation | compartment | EC | gene rule | PMID
rxn04996_c0: dimethyallyl diphosphate:NADP+ oxidoreductase | NADPH + H+ + 1-Hydroxy-2-methyl-2-butenyl 4-diphosphate -> H2O + NADP + DMAPP | cytosol | 1.17.1.2 | WM42_RS02050 | -
rxn00830_c0: Isopentenyl-diphosphate delta3-delta2-isomerase | Isopentenyldiphosphate <-> DMAPP | cytosol | 5.3.3.2 | WM42_RS10300 | -
rxn01213_c0: Dimethylallyl-diphosphate:isopentenyl-diphosphate | Isopentenyldiphosphate + DMAPP -> PPi + H+ + Geranyldiphosphate | cytosol | 2.5.1.1 | WM42_RS11010 | -
rxn01466_c0: Geranyl-diphosphate:isopentenyl-diphosphate geranyltrans-transferase | Isopentenyldiphosphate + Geranyldiphosphate -> PPi + H+ + Farnesyldiphosphate | cytosol | 2.5.1.10 | WM42_RS04840 or WM42_RS11010 | -
rxn01486_c0: trans,trans-Farnesyl-diphosphate:isopentenyl-diphosphate farnesyltranstransferase | Isopentenyldiphosphate + Farnesyldiphosphate -> PPi + H+ + Geranylgeranyl diphosphate | cytosol | 2.5.1.29 | WM42_RS04840 or WM42_RS11010 | -
rxn09345_c0: Undecaprenyl diphosphate synthase | 8 Isopentenyldiphosphate + Farnesyldiphosphate -> 8 PPi + 8 H+ + Bactoprenyl diphosphate | cytosol | 2.5.1.31 | - | -
rxn03958_c0: 1-Deoxy-D-xylulose-5-phosphate isomeroreductase | NADP + 2-C-methyl-D-erythritol4-phosphate <-> NADPH + H+ + 1-deoxy-D-xylulose5-phosphate | cytosol | 1.1.1.267 | WM42_RS11645 | -
rxn08352_c0: 1-hydroxy-2-methyl-2-(E)-butenyl 4-diphosphate reductase (dmpp) | NADH + H+ + 1-Hydroxy-2-methyl-2-butenyl 4-diphosphate -> H2O + NAD + DMAPP | cytosol | 1.17.1.2 | WM42_RS02050 | -
rxn08756_c0: isopentenyl-diphosphate:NAD+ oxidoreductase | NADH + H+ + 1-Hydroxy-2-methyl-2-butenyl 4-diphosphate -> H2O + NAD + Isopentenyldiphosphate | cytosol | 1.17.1.2 | WM42_RS02050 | -
rxn03907_c0: CTP: 2-C-Methyl-D-erythritol 4-phosphate cytidylyltransferase | CTP + 2-C-methyl-D-erythritol4-phosphate <-> PPi + 4--cytidine5-diphospho-2-C-methyl-D-erythritol | cytosol | 2.7.7.60 | WM42_RS08615 | -
rxn03908_c0: ATP:4-(Cytidine 5'-diphospho)-2-C-methyl-D-erythritol 2-phosphotransferase | ATP + 4--cytidine5-diphospho-2-C-methyl-D-erythritol <-> ADP + H+ + 2-phospho-4--cytidine5-diphospho-2-C-methyl-D-erythritol | cytosol | 2.7.1.148 | WM42_RS02455 | -
rxn03910_c0: 2-Phospho-4-(cytidine 5'-diphospho)-2-C-methyl-D-erythritol CMP-lyase (cyclizing) | 2-phospho-4--cytidine5-diphospho-2-C-methyl-D-erythritol <-> CMP + 2-C-methyl-D-erythritol2-4-cyclodiphosphate | cytosol | 4.6.1.12 | WM42_RS08620 | -
rxn04113_c0: isopentenyl-diphosphate:NAD(P)+ oxidoreductase | NADPH + H+ + 1-Hydroxy-2-methyl-2-butenyl 4-diphosphate -> H2O + NADP + Isopentenyldiphosphate | cytosol | 1.17.1.2 | WM42_RS02050 | -